# Cardiolipin Biosynthesis CL(i-12:0/i-14:0/a-17:0/a-21:0) (SMP0051767, PW052675)

Organism: Homo sapiens
Category: Disease

## Summary
Cardiolipin (CL) is an important component of the inner mitochondrial membrane where it constitutes about 20% of the total lipid composition. It is essential for the optimal function of numerous enzymes that are involved in mitochondrial energy metabolism. (Wikipedia) Cardiolipin biosynthesis occurs mainly in the mitochondria, but there also exists an alternative synthesis route for CDP-diacylglycerol that takes place in the endoplasmic reticulum. This second route may supplement this pathway. All membrane-localized enzymes are coloured dark green in the image. First, dihydroxyacetone phosphate (or glycerone phosphate) from glycolysis is used by the cytosolic enzyme glycerol-3-phosphate dehydrogenase [NAD(+)] to synthesize sn-glycerol 3-phosphate. Second, the mitochondrial outer membrane enzyme glycerol-3-phosphate acyltransferase esterifies an acyl-group to the sn-1 position of sn-glycerol 3-phosphate to form 1-acyl-sn-glycerol 3-phosphate (lysophosphatidic acid or LPA). Third, the enzyme 1-acyl-sn-glycerol-3-phosphate acyltransferase converts LPA into phosphatidic acid (PA or 1,2-diacyl-sn-glycerol 3-phosphate) by esterifying an acyl-group to the sn-2 position of the glycerol backbone. PA is then transferred to the inner mitochondrial membrane to continue cardiolipin synthesis. Fourth, magnesium-dependent phosphatidate cytidylyltransferase catalyzes the conversion of PA into CDP-diacylglycerol. Fifth, CDP-diacylglycerol--glycerol-3-phosphate 3-phosphatidyltransferase synthesizes phosphatidylglycerophosphate (PGP). Sixth, phosphatidylglycerophosphatase and protein-tyrosine phosphatase dephosphorylates PGP to form phosphatidylglycerol (PG). Last, cardiolipin synthase catalyzes the synthesis of cardiolipin by transferring a phosphatidyl group from a second CDP-diacylglycerol to PG. It requires a divalent metal cation cofactor. Newly synthesized cardiolipins undergo remodeling, a process carried out by the enzyme tafazzin. A mutated tafazzin gene disrupts this post-synthetic remodeling and causes Barth syndrome (BTHS), an X-linked human disease (PMID: 16973164). BTHS patients seem to lack acyl specificity and consequently, many potential cardiolipin species can exist (PMID: 16226238).

## Reactions
1. NADH + Dihydroxyacetone phosphate + Hydrogen Ion => NAD + Glycerol 3-phosphate; catalyst: Glycerol-3-phosphate dehydrogenase [NAD(+)], cytoplasmic (GPD1)
2. Isododecanoyl-CoA + Glycerol 3-phosphate => Coenzyme A + LPA(i-12:0/0:0); catalyst: Glycerol-3-phosphate acyltransferase 1, mitochondrial (GPAM)
3. LPA(i-12:0/0:0) + Isotetradecanoyl-CoA => Coenzyme A + PA(i-12:0/i-14:0); catalyst: 1-acyl-sn-glycerol-3-phosphate acyltransferase epsilon (AGPAT5)
4. PA(i-12:0/i-14:0) + Cytidine triphosphate => Pyrophosphate + CDP-DG(i-12:0/i-14:0); catalyst: Phosphatidate cytidylyltransferase 2 (CDS2); EC 2.7.7.41
5. Glycerol 3-phosphate + CDP-DG(i-12:0/i-14:0) => Cytidine monophosphate + PGP(i-12:0/i-14:0); catalyst: CDP-diacylglycerol--glycerol-3-phosphate 3-phosphatidyltransferase, mitochondrial (PGS1); EC 2.7.8.5
6. PGP(i-12:0/i-14:0) + Water => PG(i-12:0/i-14:0) + Phosphate; catalyst: Phosphatidylglycerophosphatase and protein-tyrosine phosphatase 1 (PTPMT1)
7. CDP-DG(a-17:0/a-21:0) + PG(i-12:0/i-14:0) => Cytidine monophosphate + CL(i-12:0/i-14:0/a-17:0/a-21:0); catalyst: Cardiolipin synthase (CRLS1)

## Linked pathways
Glycolysis via Dihydroxyacetone phosphate

## Proteins
Phosphatidate cytidylyltransferase 2 (CDS2, O95674); Cardiolipin synthase (CRLS1, Q9UJA2); CDP-diacylglycerol--glycerol-3-phosphate 3-phosphatidyltransferase, mitochondrial (PGS1, Q32NB8); Glycerol-3-phosphate acyltransferase 1, mitochondrial (GPAM, Q9HCL2); Glycerol-3-phosphate dehydrogenase [NAD(+)], cytoplasmic (GPD1, P21695); Phosphatidylglycerophosphatase and protein-tyrosine phosphatase 1 (PTPMT1, Q8WUK0); 1-acyl-sn-glycerol-3-phosphate acyltransferase epsilon (AGPAT5, Q9NUQ2)

## Metabolites
CDP-DG(a-17:0/a-21:0); CDP-DG(i-12:0/i-14:0); CL(i-12:0/i-14:0/a-17:0/a-21:0); Coenzyme A; Cytidine monophosphate; Cytidine triphosphate; Dihydroxyacetone phosphate; Glycerol 3-phosphate; Hydrogen Ion; Isododecanoyl-CoA; Isotetradecanoyl-CoA; LPA(i-12:0/0:0); NAD; NADH; PA(i-12:0/i-14:0); PG(i-12:0/i-14:0); PGP(i-12:0/i-14:0); Phosphate; Pyrophosphate; Water

## References
PMID 16678169, PMID 21173190, PMID 22409430, PMID 18238778, PMID 16460752, PMID 24549054, PMID 7772607, PMID 14702039, PMID 17974005